A KEGG organism pathway
Organism: Methanimicrococcus stummii (Prokaryotes > Archaea > Methanobacteriota > Methanimicrococcus)
Genes are placed on KEGG's reference pathway by orthology. The organism may not use every step.

## Reaction sequence 1 (genes listed for only part of it)
1. D-Mannose => D-Mannose 6-phosphate. Reaction R01326. No gene is listed for this step.
2. D-Mannose 6-phosphate <=> D-Mannose 1-phosphate (R01818, EC 5.4.2.8). Catalysed by phosphomannomutase / phosphoglucomutase: glmM (MmiEs2_02090).
3. D-Mannose 1-phosphate => GDP-mannose. GTP + D-Mannose 1-phosphate <=> Diphosphate + GDP-mannose (R00885, EC 2.7.7.13). Catalysed by mannose-1-phosphate guanylyltransferase: cugP (MmiEs2_08810).

## Further reactions
  alpha-D-Glucose 6-phosphate => D-Glucose 1-phosphate. D-Glucose 1-phosphate <=> alpha-D-Glucose 6-phosphate (R00959, EC 5.4.2.2). Catalysed by phosphomannomutase / phosphoglucomutase: glmM.
  UDP-glucose => UDP-glucuronate. UDP-glucose + H2O + 2 NAD+ <=> UDP-glucuronate + 2 NADH + 2 H+ (R00286, EC 1.1.1.22). Catalysed by UDPglucose 6-dehydrogenase: MmiEs2_14860.
  UDP-glucose <=> UDP-alpha-D-galactose (R00291, EC 5.1.3.2). Catalysed by UDP-glucose 4-epimerase: hldD (MmiEs2_14850).

Name of this pathway: Biosynthesis of nucleotide sugars - Methanimicrococcus stummii
KEGG pathway mees01250
Class: Pathway map
